Cardiolipin Biosynthesis CL(16:0/22:6(4Z,7Z,10Z,13Z,16Z,19Z)/22:5(7Z,10Z,13Z,16Z,19Z)/18:4(6Z,9Z,12Z,15Z)) (SMP0208279)

Organism: Homo sapiens
Category: Metabolic

Description
Cardiolipin (CL) is an important component of the inner mitochondrial membrane where it constitutes about 20% of the total lipid composition. It is essential for the optimal function of numerous enzymes that are involved in mitochondrial energy metabolism (Wikipedia). Cardiolipin biosynthesis occurs mainly in the mitochondria, but there also exists an alternative synthesis route for CDP-diacylglycerol that takes place in the endoplasmic reticulum. This second route may supplement this pathway. All membrane-localized enzymes are coloured dark green in the image. First, dihydroxyacetone phosphate (or glycerone phosphate) from glycolysis is used by the cytosolic enzyme glycerol-3-phosphate dehydrogenase [NAD(+)] to synthesize sn-glycerol 3-phosphate. Second, the mitochondrial outer membrane enzyme glycerol-3-phosphate acyltransferase esterifies an acyl-group to the sn-1 position of sn-glycerol 3-phosphate to form 1-acyl-sn-glycerol 3-phosphate (lysophosphatidic acid or LPA). Third, the enzyme 1-acyl-sn-glycerol-3-phosphate acyltransferase converts LPA into phosphatidic acid (PA or 1,2-diacyl-sn-glycerol 3-phosphate) by esterifying an acyl-group to the sn-2 position of the glycerol backbone. PA is then transferred to the inner mitochondrial membrane to continue cardiolipin synthesis. Fourth, magnesium-dependent phosphatidate cytidylyltransferase catalyzes the conversion of PA into CDP-diacylglycerol. Fifth, CDP-diacylglycerol--glycerol-3-phosphate 3-phosphatidyltransferase synthesizes phosphatidylglycerophosphate (PGP). Sixth, phosphatidylglycerophosphatase and protein-tyrosine phosphatase dephosphorylates PGP to form phosphatidylglycerol (PG). Last, cardiolipin synthase catalyzes the synthesis of cardiolipin by transferring a phosphatidyl group from a second CDP-diacylglycerol to PG. It requires a divalent metal cation cofactor.

Reactions among these elements
1. Dihydroxyacetone phosphate + NADH => Glycerol 3-phosphate + NAD; catalysed by Glycerol-3-phosphate dehydrogenase [NAD(+)], cytoplasmic (GPD1)
2. LysoPA(16:0/0:0) + Docosahexaenoyl-CoA => PA(16:0/22:6(4Z,7Z,10Z,13Z,16Z,19Z)) + Coenzyme A; catalysed by 1-Acyl-sn-glycerol-3-phosphate acyltransferase epsilon (AGPAT5)
3. Cytidine triphosphate + PA(16:0/22:6(4Z,7Z,10Z,13Z,16Z,19Z)) => Pyrophosphate + CDP-DG(16:0/22:6(4Z,7Z,10Z,13Z,16Z,19Z)); catalysed by Phosphatidate cytidylyltransferase 2 (CDS2)
4. CDP-DG(16:0/22:6(4Z,7Z,10Z,13Z,16Z,19Z)) + Glycerol 3-phosphate => PGP(16:0/22:6(4Z,7Z,10Z,13Z,16Z,19Z)) + Cytidine monophosphate; catalysed by CDP-diacylglycerol--glycerol-3-phosphate 3-phosphatidyltransferase, mitochondrial (PGS1)

Proteins
Glycerol-3-phosphate dehydrogenase [NAD(+)], cytoplasmic (GPD1, P21695); 1-Acyl-sn-glycerol-3-phosphate acyltransferase epsilon (AGPAT5, Q9NUQ2); Phosphatidate cytidylyltransferase 2 (CDS2, O95674); CDP-diacylglycerol--glycerol-3-phosphate 3-phosphatidyltransferase, mitochondrial (PGS1, Q32NB8); Phosphatidylglycerophosphatase and protein-tyrosine phosphatase 1 (PTPMT1, Q8WUK0); Cardiolipin synthase (CRLS1, Q9UJA2); Glycerol-3-phosphate acyltransferase

Genes in the diagram
GPAM

Metabolites
CDP-DG(16:0/22:6(4Z,7Z,10Z,13Z,16Z,19Z)); Coenzyme A; Cytidine monophosphate; Cytidine triphosphate; Dihydroxyacetone phosphate; Docosahexaenoyl-CoA; Glycerol 3-phosphate; Hydrogen Ion; LysoPA(16:0/0:0); NAD; NADH; PA(16:0/22:6(4Z,7Z,10Z,13Z,16Z,19Z)); PG(16:0/16:0); PGP(16:0/22:6(4Z,7Z,10Z,13Z,16Z,19Z)); Phosphate; Pyrophosphate; Water

References
PMID 16678169, PMID 21173190, PMID 22409430, PMID 18238778, PMID 24549054, PMID 7772607, PMID 14702039, PMID 17974005